1262907.0 (lanl/friendlyNets): Reactions with no subsystem
Organism: Mycoplasma sp. CAG:877
152 reactions and 118 genes.

1. FACOAL160(ISO), EC 6.2.1.3
   ATP + CoA + fa6 => PPi + AMP + fa6coa  (cytosol)
   Genes: CCY79291.1

2. DNA replication
   => DNA replication  (cytosol)
   Genes: (CCY79577.1 and CCY78844.1 and CCY78862.1 and CCY78821.1 and CCY79843.1 and CCY79251.1 and CCY78840.1 and CCY79208.1 and (CCY79322.1 or CCY78839.1) and CCY79250.1 and CCY78843.1 and CCY79827.1 and CCY79673.1 and CCY79677.1) or CCY79537.1 or CCY79809.1

3. biomass
   0.00719528 Siroheme + 0.00719528 Calomide + 0.00719528 Mn2+ + 0.00719528 FAD + 0.0544956 L-Tryptophan + 0.0251172 Phosphatidylglycerol dioctadecanoyl + 0.00719528 Sulfate + 0.00309563 Stearoyllipoteichoic acid (n=24), linked, glucose substituted + 0.0251172 phosphatidylethanolamine dioctadecanoyl + 0.00719528 Fe2+ + 0.00719528 BIOT + 0.00719528 Heme + 0.0251172 Stearoylcardiolipin (B. subtilis) + 0.00719528 TPP + 0.00309563 tcam + 0.00719528 FMN + 0.00719528 K+ + 0.00719528 Zn2+ + 0.00719528 Menaquinone 8 + 0.307716 L-Valine + 0.00309563 Stearoyllipoteichoic acid (n=24), linked, D-alanine substituted + 0.00719528 Cl- + 0.00719528 Riboflavin + 0.270429 L-Isoleucine + 0.00719528 5-Methyltetrahydrofolate + 0.323695 L-Lysine + 0.00719528 Ubiquinone-8 + 0.00719528 Co2+ + 0.00719528 Pyridoxal phosphate + 0.00719528 2-Demethylmenaquinone 8 + 0.0116907 dGTP + 0.00719528 S-Adenosyl-L-methionine + 0.409331 Glycine + 0.176189 L-Phenylalanine + RNA transcription + Protein biosynthesis + 0.161028 L-Proline + 0.00719528 Tetrahydrofolate + 0.0151845 TTP + 0.0424026 GTP + 0.00309563 glycerol teichoic acid (n=45), linked, unsubstituted + 0.11104 L-Tyrosine + 0.186842 L-Threonine + 0.00309563 Stearoyllipoteichoic acid (n=24), linked, unsubstituted + 0.267561 L-Alanine + 0.0261242 CTP + 0.261005 L-Glutamine + 41.2914 ATP + 0.00719528 NADP + 0.056954 L-Cysteine + 0.193398 L-Arginine + 0.00719528 Putrescine + 0.34746 L-Leucine + 0.00719528 UDP-N-acetylglucosamine + 0.00719528 CoA + 0.00719528 ACP + 0.00719528 Spermidine + 0.00309563 Stearoyllipoteichoic acid (n=24), linked, N-acetyl-D-glucosamine + 0.148326 L-Aspartate + 0.00309563 glycerol teichoic acid (n=45), linked, D-ala substituted + 0.00719528 Mg + 0.00309563 Bactoprenyl diphosphate + 0.00719528 NAD + DNA replication + 0.261005 L-Glutamate + 0.00309563 Peptidoglycan polymer (n subunits) + 0.0151845 dATP + 0.00719528 Ca2+ + 0.216753 L-Serine + 0.00719528 GSH + 0.148326 L-Asparagine + 41.257 H+ + 0.0819482 L-Histidine + 0.113498 L-Methionine + 0.0116907 dCTP + 0.0282247 UTP + 0.00719528 fe3 + 0.00719528 10-Formyltetrahydrofolate + 0.00309563 glycerol teichoic acid (n=45), linked, glucose substituted + 0.00719528 Cu2+ => 0.00719528 Cobinamide + 0.00719528 apo-ACP + 0.00719528 Dimethylbenzimidazole + Biomass + 41.2498 Phosphate + 41.257 ADP + 0.0123825 Peptidoglycan polymer (n-1 subunits) + 45.354 H2O + 0.184897 PPi  (cytosol)

4. Teichoic acid (glucose substituted) export, EC 3.6.3.40
   Prenol-45n teichoic acid-glucose substituted + Peptidoglycan polymer (n-1 subunits) <=> glycerol teichoic acid (n=45), linked, glucose substituted + H+ + Undecaprenylphosphate  (cytosol)
   Genes: CCY80086.1

5. Teichoic acid (unsubstituted) export, EC 3.6.3.40
   Prenol-45n teichoic acid + Peptidoglycan polymer (n-1 subunits) <=> glycerol teichoic acid (n=45), linked, unsubstituted + H+ + Undecaprenylphosphate  (cytosol)
   Genes: CCY80086.1

6. Teichoic acid (D-alanine substituted) export, EC 3.6.3.40
   Prenol-45n teichoic acid-alanine substituted + Peptidoglycan polymer (n-1 subunits) <=> glycerol teichoic acid (n=45), linked, D-ala substituted + H+ + Undecaprenylphosphate  (cytosol)
   Genes: CCY80086.1

7. Peptidoglycan subunit synthesis
   Undecaprenyl-diphospho-N-acetylmuramoyl--N-acetylglucosamine-L-ala-D-glu-meso-2-6-diaminopimeloyl-D-ala-D-ala + Peptidoglycan polymer (n-1 subunits) <=> Bactoprenyl diphosphate + Peptidoglycan polymer (n subunits)  (cytosol)
   Genes: CCY79140.1 or CCY78875.1

8. aminopeptidase, EC 3.4.13.18
   gly-asp-L + H2O <=> Glycine + L-Aspartate  (cytosol)
   Genes: CCY78995.1

9. Gly-Phe aminopeptidase, EC 3.4.11.2
   Gly-Phe + H2O <=> L-Phenylalanine + Glycine  (cytosol)
   Genes: CCY78995.1

10. aminopeptidase, EC 3.4.13.18
   L-alanylglycine + H2O <=> L-Alanine + Glycine  (cytosol)
   Genes: CCY78995.1

11. Gly-Try aminopeptidase, EC 3.4.11.2
   Gly-Tyr + H2O <=> L-Tyrosine + Glycine  (cytosol)
   Genes: CCY78995.1

12. aminopeptidase, EC 3.4.13.18
   Gly-Gln + H2O <=> L-Glutamine + Glycine  (cytosol)
   Genes: CCY78995.1

13. Gly-Cys aminopeptidase, EC 3.4.11.2
   Gly-Cys + H2O <=> L-Cysteine + Glycine  (cytosol)
   Genes: CCY78995.1

14. methionyl aminopeptidase
   gly-glu-L + H2O <=> L-Glutamate + Glycine  (cytosol)
   Genes: CCY78995.1

15. methionyl aminopeptidase
   ala-L-glu-L + H2O <=> L-Glutamate + L-Alanine  (cytosol)
   Genes: CCY78995.1

16. methionyl aminopeptidase
   ala-L-Thr-L + H2O <=> L-Threonine + L-Alanine  (cytosol)
   Genes: CCY78995.1

17. aminopeptidase, EC 3.4.13.18
   Ala-Gln + H2O <=> L-Alanine + L-Glutamine  (cytosol)
   Genes: CCY78995.1

18. aminopeptidase, EC 3.4.13.18
   ala-L-asp-L + H2O <=> L-Alanine + L-Aspartate  (cytosol)
   Genes: CCY78995.1

19. aminopeptidase, EC 3.4.13.18
   Ala-His + H2O <=> L-Histidine + L-Alanine  (cytosol)
   Genes: CCY78995.1

20. methionyl aminopeptidase
   met-L-ala-L + H2O + H+ <=> L-Alanine + L-Methionine  (cytosol)
   Genes: CCY78995.1

21. UDP-N-acetylmuramate-alanine ligase
   ATP + L-Alanine + UDP-MurNAc => H2O + ADP + Phosphate + UDP-N-acetylmuramoyl-L-alanine  (cytosol)

22. aminopeptidase, EC 3.4.13.18
   Gly-Met + H2O <=> Glycine + L-Methionine  (cytosol)
   Genes: CCY78995.1

23. Gly-Leu aminopeptidase, EC 3.4.11.2
   Gly-Leu + H2O <=> Glycine + L-Leucine  (cytosol)
   Genes: CCY78995.1

24. methionyl aminopeptidase
   gly-asn-L + H2O <=> L-Asparagine + Glycine  (cytosol)
   Genes: CCY78995.1

25. 1-tetradecanoyl-sn-glycerol 3-phosphate O-acyltransferase (n-C14:0), EC 2.3.1.51
   Myristoyl-ACP + 1-tetradecanoyl-sn-glycerol 3-phosphate + H+ => ACP + 1,2-ditetradecanoyl-sn-glycerol 3-phosphate  (cytosol)
   Genes: CCY79292.1 or CCY79290.1

26. CDP-diacylglycerol synthetase (n-C14:0), EC 2.7.7.41
   CTP + 1,2-ditetradecanoyl-sn-glycerol 3-phosphate => PPi + H+ + CDP-1,2-ditetradecanoylglycerol  (cytosol)
   Genes: CCY79204.1

27. Phosphatidylglycerol synthase (n-C14:0), EC 2.7.8.5
   CDP-1,2-ditetradecanoylglycerol + Glycerol-3-phosphate <=> Phosphatidylglycerophosphate ditetradecanoyl + CMP  (cytosol)
   Genes: CCY79144.1

28. diacylglycerol kinase (n-C14:1), EC 2.7.1.107
   1,2-Diacyl-sn-glycerol ditetradec-7-enoyl + ATP => 1,2-ditetradec-7-enoyl-sn-glycerol 3-phosphate + ADP  (cytosol)
   Genes: CCY79451.1

29. CDP-diacylglycerol synthetase (n-C14:1), EC 2.7.7.41
   CTP + 1,2-ditetradec-7-enoyl-sn-glycerol 3-phosphate => CDP-1,2-ditetradec-7-enoylglycerol + PPi + H+  (cytosol)
   Genes: CCY79204.1

30. Phosphatidylglycerol synthase (n-C14:1), EC 2.7.8.5
   Glycerol-3-phosphate + CDP-1,2-ditetradec-7-enoylglycerol <=> Phosphatidylglycerophosphate ditetradec-7-enoyl + CMP  (cytosol)
   Genes: CCY79144.1

31. anteisoheptadecanoyl-Diacylglycerol kinase, EC 2.7.1.107
   1,2-Dianteisoheptadecanoyl-sn-glycerol + ATP <=> 1,2-dianteisoheptadecanoyl-sn-glycerol 3-phosphate + ADP  (cytosol)
   Genes: CCY79451.1

32. anteisoheptadecanoyl-phosphatidate cytidylyltransferase, EC 2.7.7.41
   CTP + 1,2-dianteisoheptadecanoyl-sn-glycerol 3-phosphate => CDP-1,2-dianteisoheptadecanoylglycerol + PPi + H+  (cytosol)
   Genes: CCY79204.1

33. anteisoheptadecanoyl-CDPdiacylglycerol:sn-glycerol-3-phosphate 3-phosphatidyltransferase, EC 2.7.8.5
   Glycerol-3-phosphate + CDP-1,2-dianteisoheptadecanoylglycerol <=> Dianteisoheptadecanoylphosphatidylglycerophosphate + CMP  (cytosol)
   Genes: CCY79144.1

34. methionyl aminopeptidase
   gly-pro-L + H2O => L-Proline + Glycine  (cytosol)
   Genes: CCY78995.1

35. FACOAL150(anteiso), EC 6.2.1.3
   fa4 + ATP + CoA => fa4coa + PPi + AMP  (cytosol)
   Genes: CCY79291.1

36. pyruvate ferredoxin oxidoreductase, EC 1.2.7.1
   CO2 + Reducedferredoxin + Acetyl-CoA + H+ <=> Pyruvate + Oxidizedferredoxin + CoA  (cytosol)
   Genes: CCY79777.1

37. 2-Acetolactate pyruvate-lyase (carboxylating), EC 2.2.1.6
   Pyruvate + 2-Hydroxyethyl-ThPP => ALCTT + TPP  (cytosol)

38. pyruvate carboxylase
   H2O + ATP + CO2 + Pyruvate => ADP + Phosphate + Oxaloacetate + 2 H+  (cytosol)

39. isopentadecanoyl-Diacylglycerol kinase, EC 2.7.1.107
   1,2-Diisopentadecanoyl-sn-glycerol + ATP <=> 1,2-diisopentadecanoyl-sn-glycerol 3-phosphate + ADP  (cytosol)
   Genes: CCY79451.1

40. isopentadecanoyl-phosphatidate cytidylyltransferase, EC 2.7.7.41
   CTP + 1,2-diisopentadecanoyl-sn-glycerol 3-phosphate => PPi + H+ + CDP-1,2-diisopentadecanoylglycerol  (cytosol)
   Genes: CCY79204.1

41. isopentadecanoyl-CDPdiacylglycerol:sn-glycerol-3-phosphate 3-phosphatidyltransferase, EC 2.7.8.5
   Glycerol-3-phosphate + CDP-1,2-diisopentadecanoylglycerol <=> Diisopentadecanoylphosphatidylglycerophosphate + CMP  (cytosol)
   Genes: CCY79144.1

42. diacylglycerol kinase (n-C18:1), EC 2.7.1.107
   1,2-Diacyl-sn-glycerol dioctadec-11-enoyl + ATP <=> 1,2-dioctadec-11-enoyl-sn-glycerol 3-phosphate + ADP  (cytosol)
   Genes: CCY79451.1

43. CDP-diacylglycerol synthetase (n-C18:1), EC 2.7.7.41
   CTP + 1,2-dioctadec-11-enoyl-sn-glycerol 3-phosphate => PPi + H+ + CDP-1,2-dioctadec-11-enoylglycerol  (cytosol)
   Genes: CCY79204.1

44. Phosphatidylglycerol synthase (n-C18:1), EC 2.7.8.5
   CDP-1,2-dioctadec-11-enoylglycerol + Glycerol-3-phosphate <=> Phosphatidylglycerophosphate dioctadec-11-enoyl + CMP  (cytosol)
   Genes: CCY79144.1

45. diacylglycerol kinase (n-C16:0), EC 2.7.1.107
   1,2-Diacyl-sn-glycerol dihexadecanoyl + ATP => 1,2-dihexadecanoyl-sn-glycerol 3-phosphate + ADP  (cytosol)
   Genes: CCY79451.1

46. CDP-diacylglycerol synthetase (n-C16:0), EC 2.7.7.41
   CTP + 1,2-dihexadecanoyl-sn-glycerol 3-phosphate => PPi + H+ + CDP-1,2-dihexadecanoylglycerol  (cytosol)
   Genes: CCY79204.1

47. Phosphatidylglycerol synthase (n-C16:0), EC 2.7.8.5
   CDP-1,2-dihexadecanoylglycerol + Glycerol-3-phosphate <=> Phosphatidylglycerophosphate dihexadecanoyl + CMP  (cytosol)
   Genes: CCY79144.1

48. guanylate kinase (GMP:dATP)
   GMP + H+ + dATP <=> GDP + dADP  (cytosol)
   Genes: CCY79554.1

49. RNA transcription
   => RNA transcription  (cytosol)
   Genes: (CCY79625.1 or CCY79626.1) and CCY78846.1 and CCY79326.1 and CCY79536.1 and CCY78990.1 and (CCY79625.1 or CCY79626.1) and CCY79816.1

50. murein D,D-carboxypeptidase (murein5p4p) (periplasm), EC 3.4.16.4
   two linked disacharide pentapeptide and tetrapeptide murein units (uncrosslinked, middle of chain) + H2O <=> D-Alanine + two linked disacharide tetrapeptide murein units (uncrosslinked, middle of chain)  (cytosol)
   Genes: CCY79181.1 or CCY78936.1 or CCY79183.1 or CCY79585.1

51. murein D,D-carboxypeptidase (murein5px4p) (periplasm), EC 3.4.16.4
   two disacharide linked murein units, pentapeptide crosslinked tetrapeptide (A2pm->D-ala) (middle of chain) + H2O <=> D-Alanine + two disacharide linked murein units, tetrapeptide corsslinked tetrapeptide (A2pm->D-ala) (middle of chain)  (cytosol)
   Genes: CCY79181.1 or CCY78936.1 or CCY79183.1 or CCY79585.1

52. D-alanine-poly(phosphoribitol) ligase, EC 6.1.1.13
   45 ATP + 45 D-Alanine + Prenol-45n teichoic acid => 45 PPi + 45 AMP + 90 H+ + Prenol-45n teichoic acid-alanine substituted  (cytosol)

53. stearoyl-lipoteichoic acid synthesis (n=24), unlinked, D-alanine substituted
   24 ATP + 24 D-Alanine + Stearoyllipoteichoic acid (n=24), linked, unsubstituted => 24 PPi + 24 AMP + 48 H+ + Stearoyllipoteichoic acid (n=24), linked, D-alanine substituted  (cytosol)

54. murein D,D-endopeptidase (murein4px4p) (periplasm)
   two disacharide linked murein units, tetrapeptide corsslinked tetrapeptide (A2pm->D-ala) (middle of chain) + H2O <=> two linked disacharide tetrapeptide murein units (uncrosslinked, middle of chain)  (cytosol)
   Genes: CCY79181.1 or CCY78936.1 or CCY79183.1 or CCY79585.1

55. aminopeptidase, EC 3.4.13.18
   Ala-Leu + H2O => L-Leucine + L-Alanine  (cytosol)
   Genes: CCY78995.1

56. FACOAL170(anteiso), EC 6.2.1.3
   fa12 + ATP + CoA => fa12coa + PPi + AMP  (cytosol)
   Genes: CCY79291.1

57. Protein biosynthesis
   => Protein biosynthesis  (cytosol)
   Genes: CCY79628.1 or CCY79646.1 or CCY79631.1 or (CCY79568.1 and CCY79641.1 and CCY79664.1 and CCY78863.1 and CCY79638.1 and CCY79013.1 and CCY79898.1 and CCY79000.1 and CCY79462.1 and CCY79003.1 and CCY79461.1 and (CCY80029.1 or CCY79846.1) and CCY78992.1 and CCY78981.1 and (CCY79567.1 or CCY79329.1) and CCY79009.1 and CCY79012.1 and CCY79017.1 and CCY80104.1 and CCY78982.1 and CCY79016.1 and CCY78919.1 and CCY78877.1 and CCY79006.1 and CCY80103.1 and CCY78845.1 and CCY78865.1 and (CCY78902.1 or CCY80182.1) and CCY79014.1 and CCY79004.1 and CCY78969.1 and CCY78998.1 and CCY79475.1 and CCY79015.1 and CCY79582.1 and CCY79364.1 and CCY79010.1 and CCY79211.1 and CCY79317.1 and CCY79007.1 and CCY79201.1 and CCY79630.1 and CCY79001.1 and (CCY78961.1 or CCY80057.1) and CCY79002.1 and CCY78861.1 and CCY78993.1 and CCY79622.1 and CCY79757.1 and CCY79824.1 and CCY78999.1 and CCY78989.1 and CCY78916.1 and CCY79344.1 and CCY78885.1 and CCY79623.1 and CCY79758.1 and CCY78991.1 and CCY79011.1 and CCY79188.1 and CCY79008.1 and CCY79896.1 and CCY79005.1)

58. N-Acetyl-D-glucosamine(anhydrous)N-Acetylmuramyl-tripeptide amidase
   N-Acetyl-D-glucosamine(anhydrous)N-Acetylmuramyl-tripeptide + H2O <=> L-alanine-D-glutamate-meso-2,6-diaminoheptanedioate + N-Acetyl-D-glucosamine(anhydrous)N-Acetylmuramic acid  (cytosol)
   Genes: CCY80154.1 or CCY80168.1

59. anhydrous-N-Acetylmuramyl-tripeptide amidase
   1,6-anhydrous-N-Acetylmuramyl-tripeptide + H2O <=> 1,6-anhydrous-N-Acetylmuramate + L-alanine-D-glutamate-meso-2,6-diaminoheptanedioate  (cytosol)
   Genes: CCY80154.1 or CCY80168.1

60. anhydrous-N-Acetylmuramyl-tetrapeptide amidase
   1,6-anhydrous-N-Acetylmuramyl-tetrapeptide + H2O <=> L-alanine-D-glutamate-meso-2,6-diaminoheptanedioate-D-alanine + 1,6-anhydrous-N-Acetylmuramate  (cytosol)
   Genes: CCY80154.1 or CCY80168.1

61. N-Acetyl-D-glucosamine(anhydrous)N-Acetylmuramyl-tetrapeptide amidase
   N-Acetyl-D-glucosamine(anhydrous)N-Acetylmuramyl-tetrapeptide + H2O <=> L-alanine-D-glutamate-meso-2,6-diaminoheptanedioate-D-alanine + N-Acetyl-D-glucosamine(anhydrous)N-Acetylmuramic acid  (cytosol)
   Genes: CCY80154.1 or CCY80168.1

62. isohexadecanoyl-Diacylglycerol kinase, EC 2.7.1.107
   1,2-Diisohexadecanoyl-sn-glycerol + ATP => ADP + 1,2-diisohexadecanoyl-sn-glycerol 3-phosphate  (cytosol)
   Genes: CCY79451.1

63. isohexadecanoyl-phosphatidate cytidylyltransferase, EC 2.7.7.41
   CTP + 1,2-diisohexadecanoyl-sn-glycerol 3-phosphate => CDP-1,2-diisohexadecanoylglycerol + PPi + H+  (cytosol)
   Genes: CCY79204.1

64. isohexadecanoyl-CDPdiacylglycerol:sn-glycerol-3-phosphate 3-phosphatidyltransferase, EC 2.7.8.5
   Glycerol-3-phosphate + CDP-1,2-diisohexadecanoylglycerol <=> Diisohexadecanoylphosphatidylglycerophosphate + CMP  (cytosol)
   Genes: CCY79144.1

65. diacylglycerol kinase (n-C18:0), EC 2.7.1.107
   ATP + 1,2-Diacyl-sn-glycerol dioctadecanoyl => ADP + 1,2-dioctadecanoyl-sn-glycerol 3-phosphate  (cytosol)
   Genes: CCY79451.1

66. CDP-diacylglycerol synthetase (n-C18:0), EC 2.7.7.41
   1,2-dioctadecanoyl-sn-glycerol 3-phosphate + CTP => CDP-1,2-dioctadecanoylglycerol + PPi + H+  (cytosol)
   Genes: CCY79204.1

67. Phosphatidylglycerol synthase (n-C18:0), EC 2.7.8.5
   Glycerol-3-phosphate + CDP-1,2-dioctadecanoylglycerol <=> Phosphatidylglycerophosphate dioctadecanoyl + CMP  (cytosol)
   Genes: CCY79144.1

68. phosphatidylglycerol phosphate phosphatase (n-C18:0), EC 3.1.3.27
   H2O + Phosphatidylglycerophosphate dioctadecanoyl => Phosphate + H+ + Phosphatidylglycerol dioctadecanoyl  (cytosol)

69. stearoyl-cardiolipin synthase
   2 Phosphatidylglycerol dioctadecanoyl => Glycerol + Stearoylcardiolipin (B. subtilis)  (cytosol)

70. Phosphatidylserine syntase (n-C18:0), EC 2.7.8.8
   L-Serine + CDP-1,2-dioctadecanoylglycerol => CMP + 2 H+ + phosphatidylserine dioctadecanoyl  (cytosol)

71. Phosphatidylserine decarboxylase (n-C18:0), EC 4.1.1.65
   phosphatidylserine dioctadecanoyl + 2 H+ => CO2 + phosphatidylethanolamine dioctadecanoyl  (cytosol)

72. fatty-acid--CoA ligase (hexadecenoate), peroxisomal
   hexadecenoate + ATP + CoA => Hexadecenoyl-CoA + PPi + AMP  (cytosol)
   Genes: CCY79291.1

73. 1-octadec-7-enoyl-sn-glycerol 3-phosphate O-acyltransferase (n-C18:1), EC 2.3.1.51
   Octadecenoyl-ACP + 1-octadec-11-enoyl-sn-glycerol 3-phosphate + H+ => ACP + 1,2-dioctadec-11-enoyl-sn-glycerol 3-phosphate  (cytosol)
   Genes: CCY79292.1 or CCY79290.1

74. isoheptadecanoyl-Diacylglycerol kinase, EC 2.7.1.107
   ATP + 1,2-Diisoheptadecanoyl-sn-glycerol <=> 1,2-diisoheptadecanoyl-sn-glycerol 3-phosphate + ADP  (cytosol)
   Genes: CCY79451.1

75. isoheptadecanoyl-phosphatidate cytidylyltransferase, EC 2.7.7.41
   CTP + 1,2-diisoheptadecanoyl-sn-glycerol 3-phosphate => PPi + H+ + CDP-1,2-diisoheptadecanoylglycerol  (cytosol)
   Genes: CCY79204.1

76. isoheptadecanoyl-CDPdiacylglycerol:sn-glycerol-3-phosphate 3-phosphatidyltransferase, EC 2.7.8.5
   CDP-1,2-diisoheptadecanoylglycerol + Glycerol-3-phosphate <=> Diisoheptadecanoylphosphatidylglycerophosphate + CMP  (cytosol)
   Genes: CCY79144.1

77. Maltodextrin glucosidase (maltohexaose)
   Maltohexaose + H2O <=> D-Glucose + Maltopentaose  (cytosol)
   Genes: CCY79584.1

78. Maltodextrin glucosidase (maltopentaose)
   Maltopentaose + H2O <=> Maltotetraose + D-Glucose  (cytosol)
   Genes: CCY79584.1

79. Maltodextrin glucosidase (maltotetraose)
   D-Glucose + Amylotriose => H2O + Maltotetraose  (cytosol)

80. alpha-amylase
   Maltopentaose => Amylose  (cytosol)

81. 1,4-alpha-glucan branching enzyme, EC 2.4.1.18
   Amylose => Glycogen  (cytosol)

82. glucan 1,4-alpha-glucosidase
   H2O + Glycogen => D-Glucose + glycogen(n-1)  (cytosol)

83. glycogen synthase (UDPGlc)
   UDP + Glycogen => UDP-glucose + glycogen(n-1)  (cytosol)

84. anteisopentadecanoyl-UDP-glucosyltransferase (diglucosyl)
   UDP-glucose + Monoglucosyl-1,2 dianteisopentadecanoylglycerol <=> Diglucosyl-1,2 dianteisopentadecanoylglycerol + UDP  (cytosol)
   Genes: CCY80050.1

85. anteisopentadecanoyl-UDP-glucosyltransferase (monoglucosyl)
   1,2-Dianteisopentadecanoyl-sn-glycerol + UDP-glucose <=> UDP + Monoglucosyl-1,2 dianteisopentadecanoylglycerol  (cytosol)
   Genes: CCY80050.1

86. anteisoheptadecanoyl-UDP-glucosyltransferase (monoglucosyl)
   UDP-glucose + 1,2-Dianteisoheptadecanoyl-sn-glycerol <=> Monoglucosyl-1,2 dianteisoheptadecanoylglycerol + UDP  (cytosol)
   Genes: CCY80050.1

87. anteisoheptadecanoyl-UDP-glucosyltransferase (diglucosyl)
   UDP-glucose + Monoglucosyl-1,2 dianteisoheptadecanoylglycerol <=> Diglucosyl-1,2 dianteisoheptadecanoylglycerol + UDP  (cytosol)
   Genes: CCY80050.1

88. isopentadecanoyl-UDP-glucosyltransferase (diglucosyl)
   Monoglucosyl-1,2 diisopentadecanoylglycerol + UDP-glucose <=> Diglucosyl-1,2 diisopentadecanoylglycerol + UDP  (cytosol)
   Genes: CCY80050.1

89. isotetradecanoyl-UDP-glucosyltransferase (monoglucosyl)
   1,2-Diisotetradecanoyl-sn-glycerol + UDP-glucose <=> Monoglucosyl-1,2 diisotetradecanoylglycerol + UDP  (cytosol)
   Genes: CCY80050.1

90. isotetradecanoyl-UDP-glucosyltransferase (diglucosyl)
   UDP-glucose + Monoglucosyl-1,2 diisotetradecanoylglycerol <=> Diglucosyl-1,2 diisotetradecanoylglycerol + UDP  (cytosol)
   Genes: CCY80050.1

91. isohexadecanoyl-UDP-glucosyltransferase (diglucosyl)
   Monoglucosyl-1,2 diisohexadecanoylglycerol + UDP-glucose <=> Diglucosyl-1,2 diisohexadecanoylglycerol + UDP  (cytosol)
   Genes: CCY80050.1

92. palmitoyl-UDP-glucosyltransferase (diglucosyl)
   Monoglucosyl-1,2 dipalmitoylglycerol + UDP-glucose <=> Diglucosyl-1,2 dipalmitoylglycerol + UDP  (cytosol)
   Genes: CCY80050.1

93. stearoyl-UDP-glucosyltransferase (monoglucosyl)
   1,2-Diacyl-sn-glycerol dioctadecanoyl + UDP-glucose <=> Monoglucosyl-1,2 distearoylglycerol + UDP  (cytosol)
   Genes: CCY80050.1

94. stearoyl-UDP-glucosyltransferase (diglucosyl)
   UDP-glucose + Monoglucosyl-1,2 distearoylglycerol <=> Diglucosyl-1,2 distearoylglycerol + UDP  (cytosol)
   Genes: CCY80050.1

95. stearoyl-lipoteichoic acid synthesis (n=24), linked, unsubstituted, EC 2.7.8.12
   24 CDPglycerol + Diglucosyl-1,2 distearoylglycerol => 24 CMP + 24 H+ + Stearoyllipoteichoic acid (n=24), linked, unsubstituted  (cytosol)

96. stearoyl-lipoteichoic acid synthesis (n=24), linked, N-acetylglucosamine substituted, EC 2.7.8.-
   Stearoyllipoteichoic acid (n=24), linked, unsubstituted + 24 UDP-N-acetylglucosamine <=> Stearoyllipoteichoic acid (n=24), linked, N-acetyl-D-glucosamine + 24 UDP  (cytosol)
   Genes: CCY78890.1

97. stearoyl-lipoteichoic acid synthesis (n=24), linked, glucose substituted, EC 2.4.1.52
   24 UDP-glucose + Stearoyllipoteichoic acid (n=24), linked, unsubstituted => 24 UDP + Stearoyllipoteichoic acid (n=24), linked, glucose substituted  (cytosol)

98. isoheptadecanoyl-UDP-glucosyltransferase (monoglucosyl)
   1,2-Diisoheptadecanoyl-sn-glycerol + UDP-glucose <=> Monoglucosyl-1,2 diisoheptadecanoylglycerol + UDP  (cytosol)
   Genes: CCY80050.1

99. isoheptadecanoyl-UDP-glucosyltransferase (diglucosyl)
   UDP-glucose + Monoglucosyl-1,2 diisoheptadecanoylglycerol <=> Diglucosyl-1,2 diisoheptadecanoylglycerol + UDP  (cytosol)
   Genes: CCY80050.1

100. isohexadecanoyl-UDP-glucosyltransferase (monoglucosyl)
   UDP-glucose + 1,2-Diisohexadecanoyl-sn-glycerol <=> UDP + Monoglucosyl-1,2 diisohexadecanoylglycerol  (cytosol)
   Genes: CCY80050.1

101. palmitoyl-UDP-glucosyltransferase (monoglucosyl)
   UDP-glucose + 1,2-Diacyl-sn-glycerol dihexadecanoyl <=> UDP + Monoglucosyl-1,2 dipalmitoylglycerol  (cytosol)
   Genes: CCY80050.1

102. myristoyl-UDP-glucosyltransferase (diglucosyl)
   Monoglucosyl-1,2 dimyristoylglycerol + UDP-glucose <=> Diglucosyl-1,2 dimyristoylglycerol + UDP  (cytosol)
   Genes: CCY80050.1

103. isopentadecanoyl-UDP-glucosyltransferase (monoglucosyl)
   UDP-glucose + 1,2-Diisopentadecanoyl-sn-glycerol <=> UDP + Monoglucosyl-1,2 diisopentadecanoylglycerol  (cytosol)
   Genes: CCY80050.1

104. myristoyl-UDP-glucosyltransferase (monoglucosyl)
   1,2-Diacyl-sn-glycerol ditetradecanoyl + UDP-glucose <=> UDP + Monoglucosyl-1,2 dimyristoylglycerol  (cytosol)
   Genes: CCY80050.1

105. TECA4S
   30 UDP-N-acetyl-D-galactosamine + H2O + 30 UDP-glucose => 30 UDP + 30 H+ + 30 UMP + tcam  (cytosol)

106. UDP-N-acetyl-D-glucosamine pyrophosphohydrolase (periplasm), EC 3.6.1.45
   N-Acetyl-D-glucosamine1-phosphate + 2 H+ + UMP => H2O + UDP-N-acetylglucosamine  (cytosol)

107. palmitoyl-lipoteichoic acid synthesis (n=24), linked, N-acetylglucosamine substituted, EC 2.7.8.-
   Palmitoyllipoteichoic acid (n=24), linked, unsubstituted + 24 UDP-N-acetylglucosamine <=> Palmitoyllipoteichoic acid (n=24), linked, N-acetyl-D-glucosamine + 24 UDP  (cytosol)
   Genes: CCY78890.1

108. anteisopentadecanoyl-lipoteichoic acid synthesis (n=24), linked, N-acetylglucosamine substituted, EC 2.7.8.-
   Anteisopentadecanoyllipoteichoic acid (n=24), linked, unsubstituted + 24 UDP-N-acetylglucosamine <=> Anteisopentadecanoyllipoteichoic acid (n=24), linked, N-acetyl-D-glucosamine + 24 UDP  (cytosol)
   Genes: CCY78890.1

109. isopentadecanoyl-lipoteichoic acid synthesis (n=24), linked, N-acetylglucosamine substituted, EC 2.7.8.-
   Isopentadecanoyllipoteichoic acid (n=24), linked, unsubstituted + 24 UDP-N-acetylglucosamine <=> Isopentadecanoyllipoteichoic acid (n=24), linked, N-acetyl-D-glucosamine + 24 UDP  (cytosol)
   Genes: CCY78890.1

110. isohexadecanoyl-lipoteichoic acid synthesis (n=24), linked, N-acetylglucosamine substituted, EC 2.7.8.-
   Isohexadecanoyllipoteichoic acid (n=24), linked, unsubstituted + 24 UDP-N-acetylglucosamine <=> Isohexadecanoyllipoteichoic acid (n=24), linked, N-acetyl-D-glucosamine + 24 UDP  (cytosol)
   Genes: CCY78890.1

111. myristoyl-lipoteichoic acid synthesis (n=24), linked, N-acetylglucosamine substituted, EC 2.7.8.-
   Myristoyllipoteichoic acid (n=24), linked, unsubstituted + 24 UDP-N-acetylglucosamine <=> Myristoyllipoteichoic acid (n=24), linked, N-acetyl-D-glucosamine + 24 UDP  (cytosol)
   Genes: CCY78890.1

112. isotetradecanoyl-lipoteichoic acid synthesis (n=24), linked, N-acetylglucosamine substituted, EC 2.7.8.-
   Isotetradecanoyllipoteichoic acid (n=24), linked, unsubstituted + 24 UDP-N-acetylglucosamine <=> Isotetradecanoyllipoteichoic acid (n=24), linked, N-acetyl-D-glucosamine + 24 UDP  (cytosol)
   Genes: CCY78890.1

113. Poly(glycerol-phosphate) alpha-glucosyltransferase, EC 2.4.1.52
   45 UDP-glucose + Prenol-45n teichoic acid => 45 UDP + Prenol-45n teichoic acid-glucose substituted  (cytosol)

114. 1,4-alpha-glucan-branching enzyme
   Phosphate + Glycogen => Glucose-1-phosphate + glycogen(n-1)  (cytosol)

115. D-Glucose-1-phosphate:riboflavin 5'-phosphotransferase, EC 2.7.1.42
   Glucose-1-phosphate + Riboflavin => D-Glucose + FMN  (cytosol)

116. alpha-D-Glucose-1-phosphate:alpha-D-glucose-1-phosphate 4-alpha-D-glucosyltransferase (dephosphorylating), EC 2.4.1.139
   H2O + 2 Glucose-1-phosphate => 2 Phosphate + Maltose  (cytosol)

117. anteisopentadecanoyl-Diacylglycerol kinase, EC 2.7.1.107
   ATP + 1,2-Dianteisopentadecanoyl-sn-glycerol <=> ADP + 1,2-dianteisopentadecanoyl-sn-glycerol 3-phosphate  (cytosol)
   Genes: CCY79451.1

118. anteisopentadecanoyl-phosphatidate cytidylyltransferase, EC 2.7.7.41
   1,2-dianteisopentadecanoyl-sn-glycerol 3-phosphate + CTP => PPi + H+ + CDP-1,2-dianteisopentadecanoylglycerol  (cytosol)
   Genes: CCY79204.1

119. anteisopentadecanoyl-CDPdiacylglycerol:sn-glycerol-3-phosphate 3-phosphatidyltransferase, EC 2.7.8.5
   CDP-1,2-dianteisopentadecanoylglycerol + Glycerol-3-phosphate <=> Dianteisopentadecanoylphosphatidylglycerophosphate + CMP  (cytosol)
   Genes: CCY79144.1

120. FACOAL140(ISO), EC 6.2.1.3
   fa1 + ATP + CoA => fa1coa + PPi + AMP  (cytosol)
   Genes: CCY79291.1

121. FACOAL170(ISO), EC 6.2.1.3
   fa11 + ATP + CoA => fa11coa + PPi + AMP  (cytosol)
   Genes: CCY79291.1

122. D-glucose-6-phosphate aldose-ketose-isomerase, EC 5.3.1.9
   D-glucose-6-phosphate <=> D-fructose-6-phosphate  (cytosol)
   Genes: CCY78956.1

123. diphosphate:D-fructose-6-phosphate 1-phosphotransferase, EC 2.7.1.90
   PPi + D-fructose-6-phosphate => Phosphate + H+ + D-fructose-1,6-bisphosphate  (cytosol)

124. FACOAL150(ISO), EC 6.2.1.3
   fa3 + ATP + CoA => fa3coa + PPi + AMP  (cytosol)
   Genes: CCY79291.1

125. 3-Hydroxy-2-methylpropanoate:NAD+ oxidoreductase, EC 1.1.1.31
   3-Hydroxyisobutyrate + NAD <=> 3-Oxo-2-methylpropanoate + NADH + H+  (cytosol)
   Genes: CCY79973.1

126. murein D,D-endopeptidase (murein4px4px4p) (periplasm)
   three disacharide linked murein units (tetrapeptide crosslinked tetrapeptide (A2pm->D-ala) & tetrapeptide corsslinked tetrapeptide (A2pm->D-ala)) (middle of chain) + H2O <=> three disacharide linked murein units (tetrapeptide crosslinked tetrapeptide (A2pm->D-ala), one uncrosslinked tetrapaptide) (middle of chain)  (cytosol)
   Genes: CCY79181.1 or CCY78936.1 or CCY79183.1 or CCY79585.1

127. diacylglycerol kinase (n-C12:0), EC 2.7.1.107
   1,2-Diacyl-sn-glycerol didodecanoyl + ATP => ADP + 1,2-didodecanoyl-sn-glycerol 3-phosphate  (cytosol)
   Genes: CCY79451.1

128. CDP-diacylglycerol synthetase (n-C12:0), EC 2.7.7.41
   1,2-didodecanoyl-sn-glycerol 3-phosphate + CTP => CDP-1,2-didodecanoylglycerol + PPi + H+  (cytosol)
   Genes: CCY79204.1

129. Phosphatidylglycerol synthase (n-C12:0), EC 2.7.8.5
   Glycerol-3-phosphate + CDP-1,2-didodecanoylglycerol <=> Phosphatidylglycerophosphate didodecanoyl + CMP  (cytosol)
   Genes: CCY79144.1

130. adenylate kinase (Inorganic triphosphate)
   AMP + Triphosphate <=> ADP + PPi  (cytosol)
   Genes: CCY78996.1

131. isotetradecanoyl-Diacylglycerol kinase, EC 2.7.1.107
   ATP + 1,2-Diisotetradecanoyl-sn-glycerol <=> ADP + 1,2-diisotetradecanoyl-sn-glycerol 3-phosphate  (cytosol)
   Genes: CCY79451.1

132. isotetradecanoyl-phosphatidate cytidylyltransferase, EC 2.7.7.41
   1,2-diisotetradecanoyl-sn-glycerol 3-phosphate + CTP => CDP-1,2-diisotetradecanoylglycerol + PPi + H+  (cytosol)
   Genes: CCY79204.1

133. isotetradecanoyl-CDPdiacylglycerol:sn-glycerol-3-phosphate 3-phosphatidyltransferase, EC 2.7.8.5
   Glycerol-3-phosphate + CDP-1,2-diisotetradecanoylglycerol <=> Diisotetradecanoylphosphatidylglycerophosphate + CMP  (cytosol)
   Genes: CCY79144.1

134. fatty-acid--CoA ligase (octadecenoate)
   octadecenoate + ATP + CoA => Octadecenoyl-CoA + PPi + AMP  (cytosol)
   Genes: CCY79291.1

135. diacylglycerol kinase (n-C14:0), EC 2.7.1.107
   ATP + 1,2-Diacyl-sn-glycerol ditetradecanoyl => ADP + 1,2-ditetradecanoyl-sn-glycerol 3-phosphate  (cytosol)
   Genes: CCY79451.1

136. diacylglycerol kinase (n-C16:1), EC 2.7.1.107
   1,2-Diacyl-sn-glycerol dihexadec-9-enoyl + ATP => ADP + 1,2-dihexadec-9-enoyl-sn-glycerol 3-phosphate  (cytosol)
   Genes: CCY79451.1

137. CDP-diacylglycerol synthetase (n-C16:1), EC 2.7.7.41
   1,2-dihexadec-9-enoyl-sn-glycerol 3-phosphate + CTP => CDP-1,2-dihexadec-9-enoylglycerol + PPi + H+  (cytosol)
   Genes: CCY79204.1

138. Phosphatidylglycerol synthase (n-C16:1), EC 2.7.8.5
   Glycerol-3-phosphate + CDP-1,2-dihexadec-9-enoylglycerol <=> Phosphatidylglycerophosphate dihexadec-9-enoyl + CMP  (cytosol)
   Genes: CCY79144.1

139. rxn04132
   5-Hydroxyisourate + H2O => CO2 + H+ + (R)-Allantoin  (cytosol)

140. rxn04133
   H2O + 5-Hydroxyisourate => Allantoin + CO2 + H+  (cytosol)

141. RXN-13329
   Glyoxalate + NH3 => Iminoglycine + H2O  (cytosol)

142. rxn12008, EC 2.5.1.-
   all-trans-Heptaprenyl diphosphate + Isopentenyldiphosphate => Farnesylfarnesylgeraniol + PPi + H+  (cytosol)

143. O-Succinylbenzoyl-CoA 1,4-dihydroxy-2-naphthoate-lyase, EC 4.1.3.36
   Succinylbenzoyl-CoA => CoA + 1-4-Dihydroxy-2-naphthoate  (cytosol)

144. biotin synthase
   2 S + Dethiobiotin => H2S + H+ + BIOT  (cytosol)

145. rxn00625
   S + Sulfite => H2S2O3  (cytosol)

146. nitrite Reductase (Menaquinole-8, periplasm)
   2 H2O + NH3 + 3 Menaquinone 8 => 2 H+ + Nitrite + 3 Menaquinol 8  (cytosol)

147. nitrite Reductase (Ubiquinole-8, periplasm)
   Nitrite + 3 Ubiquinol-8 + 2 H+ => 2 H2O + NH3 + 3 Ubiquinone-8  (cytosol)

148. Adenosine 3',5'-bisphosphate 3'-phosphohydrolase, EC 3.1.3.7
   H2O + Adenosine 3-5-bisphosphate => Phosphate + AMP  (cytosol)

149. CDP-glycerol:poly(glycerophosphate) glycerophosphotransferase, EC 2.7.8.12
   45 CDPglycerol + N-Acetyl-beta-D-mannosaminyl-1,4-N-acetyl-D- glucosaminyldiphosphoundecaprenol => 45 CMP + 45 H+ + Prenol-45n teichoic acid  (cytosol)

150. RXN-7678
   NADP + Chlorophyll b => NADPH + O2 + 7(1)-Hydroxychlorophyll a  (cytosol)

151. fumarate reductase, EC 1.3.99.1
   Succinate + Menaquinone 8 => Fumarate + Menaquinol 8  (cytosol)

152. fumarate reductase, EC 1.3.99.1
   Fumarate + 2-Demethylmenaquinol 8 => Succinate + 2-Demethylmenaquinone 8  (cytosol)

Genes: CCY79291.1, CCY80050.1, CCY79577.1, CCY78844.1, CCY78862.1, CCY78821.1, CCY79843.1, CCY79251.1, CCY78840.1, CCY79208.1, CCY79322.1, CCY78839.1, CCY79250.1, CCY78843.1, CCY79827.1, CCY79673.1, CCY79677.1, CCY79537.1, CCY79809.1, CCY79584.1, CCY78995.1, CCY79144.1, CCY79292.1, CCY79290.1, CCY79204.1, CCY79181.1, CCY78936.1, CCY79183.1, CCY79585.1, CCY79451.1, CCY78890.1, CCY79777.1, CCY79554.1, CCY79625.1, CCY79626.1, CCY78846.1, CCY79326.1, CCY79536.1, CCY78990.1, CCY79816.1, CCY80086.1, CCY79628.1, CCY79646.1, CCY79631.1, CCY79568.1, CCY79641.1, CCY79664.1, CCY78863.1, CCY79638.1, CCY79013.1, CCY79898.1, CCY79000.1, CCY79462.1, CCY79003.1, CCY79461.1, CCY80029.1, CCY79846.1, CCY78992.1, CCY78981.1, CCY79567.1, CCY79329.1, CCY79009.1, CCY79012.1, CCY79017.1, CCY80104.1, CCY78982.1, CCY79016.1, CCY78919.1, CCY78877.1, CCY79006.1, CCY80103.1, CCY78845.1, CCY78865.1, CCY78902.1, CCY80182.1, CCY79014.1, CCY79004.1, CCY78969.1, CCY78998.1, CCY79475.1, CCY79015.1, CCY79582.1, CCY79364.1, CCY79010.1, CCY79211.1, CCY79317.1, CCY79007.1, CCY79201.1, CCY79630.1, CCY79001.1, CCY78961.1, CCY80057.1, CCY79002.1, CCY78861.1, CCY78993.1, CCY79622.1, CCY79757.1, CCY79824.1, CCY78999.1, CCY78989.1, CCY78916.1, CCY79344.1, CCY78885.1, CCY79623.1, CCY79758.1, CCY78991.1, CCY79011.1, CCY79188.1, CCY79008.1, CCY79896.1, CCY79005.1, CCY80154.1, CCY80168.1, CCY78956.1, CCY79973.1, CCY79140.1, CCY78875.1, CCY78996.1